# Glycine, serine and threonine metabolism - Riemerella anatipestifer RA-GD
KEGG pathway rar00260
Organism: Riemerella anatipestifer RA-GD (Prokaryotes > Bacteria > Bacteroidota > Riemerella)
Projected from a reference pathway through KEGG orthologs, so not all of it need apply to this organism.
Class: Metabolism > Amino acid metabolism

[Glycine cleavage system (module M00621, complete in this genome)]
1) Glycine + Lipoylprotein <=> [Protein]-S8-aminomethyldihydrolipoyllysine + CO2 (R03425, EC 1.4.4.2). Catalysed by glycine cleavage system P protein (glycine dehydrogenase): RIA_1541.
2) [Protein]-S8-aminomethyldihydrolipoyllysine + Tetrahydrofolate <=> Dihydrolipoylprotein + 5,10-Methylenetetrahydrofolate + Ammonia (R04125, EC 2.1.2.10). Catalysed by glycine cleavage system T protein (aminomethyltransferase): RIA_2132.
3) Dihydrolipoylprotein => Lipoylprotein. Dihydrolipoylprotein + NAD+ <=> Lipoylprotein + NADH + H+ (R03815, EC 1.8.1.4). Catalysed by dihydrolipoyl dehydrogenase: RIA_1584.
4) From the substrate of step 2: Glycine + Tetrahydrofolate => Ammonia + 5,10-Methylenetetrahydrofolate. Glycine + Tetrahydrofolate + NAD+ <=> 5,10-Methylenetetrahydrofolate + Ammonia + CO2 + NADH + H+ (R01221, EC 1.4.1.27). Catalysed by glycine cleavage system P protein (glycine dehydrogenase): RIA_1541; dihydrolipoyl dehydrogenase: RIA_1584; glycine cleavage system T protein (aminomethyltransferase): RIA_2132; glycine cleavage system H protein: RIA_0669.

[Threonine biosynthesis, aspartate => homoserine => threonine (module M00018, partly present)]
1) L-Aspartate => 4-Phospho-L-aspartate. ATP + L-Aspartate <=> ADP + 4-Phospho-L-aspartate (R00480, EC 2.7.2.4). Catalysed by aspartate kinase: RIA_1634; bifunctional aspartokinase / homoserine dehydrogenase 1: RIA_0612.
2) 4-Phospho-L-aspartate => L-Aspartate 4-semialdehyde. L-Aspartate 4-semialdehyde + Orthophosphate + NADP+ <=> 4-Phospho-L-aspartate + NADPH + H+ (R02291, EC 1.2.1.11). Catalysed by aspartate-semialdehyde dehydrogenase: RIA_1149.
3) L-Aspartate 4-semialdehyde <=> L-Homoserine. L-Homoserine + NAD+ <=> L-Aspartate 4-semialdehyde + NADH + H+ (R01773, EC 1.1.1.3). Catalysed by bifunctional aspartokinase / homoserine dehydrogenase 1: RIA_0612. Alternatively: L-Homoserine + NADP+ <=> L-Aspartate 4-semialdehyde + NADPH + H+ (R01775, EC 1.1.1.3). Catalysed by bifunctional aspartokinase / homoserine dehydrogenase 1: RIA_0612.
4) L-Homoserine => O-Phospho-L-homoserine. Reaction R01771. No gene is listed for this step.
5) O-Phospho-L-homoserine => L-Threonine. Reaction R01466. No gene is listed for this step.

[Serine biosynthesis, glycerate-3P => serine (module M00020, partly present)]
1) 3-Phospho-D-glycerate <=> 3-Phosphonooxypyruvate. 3-Phospho-D-glycerate + NAD+ <=> 3-Phosphonooxypyruvate + NADH + H+ (R01513, EC 1.1.1.95). Catalysed by D-3-phosphoglycerate dehydrogenase / 2-oxoglutarate reductase: RIA_0616, RIA_2145.
2) 3-Phosphonooxypyruvate <=> O-Phospho-L-serine. O-Phospho-L-serine + 2-Oxoglutarate <=> 3-Phosphonooxypyruvate + L-Glutamate (R04173, EC 2.6.1.52). Catalysed by phosphoserine aminotransferase: RIA_2144.
3) O-Phospho-L-serine => L-Serine. Reaction R00582. No gene is listed for this step.

[Further reactions]
* Glycine <=> L-Serine. 5,10-Methylenetetrahydrofolate + Glycine + H2O <=> Tetrahydrofolate + L-Serine (R00945, EC 2.1.2.1). Catalysed by glycine hydroxymethyltransferase: RIA_1486.
* L-Serine => Pyruvate. L-Serine <=> Pyruvate + Ammonia (R00220, EC 4.3.1.17). Catalysed by L-serine dehydratase: RIA_0494.
* L-Serine + L-Homocysteine => L-Cystathionine. L-Serine + L-Homocysteine <=> L-Cystathionine + H2O (R01290, EC 4.2.1.22). Catalysed by cystathionine beta-synthase: RIA_1801.
* Glycine <=> L-2-Amino-3-oxobutanoic acid. Acetyl-CoA + Glycine <=> CoA + L-2-Amino-3-oxobutanoic acid (R00371, EC 2.3.1.29). Catalysed by glycine C-acetyltransferase: RIA_1765, RIA_1803.
* L-Serine => L-Cysteine. L-Serine + Hydrogen sulfide <=> L-Cysteine + H2O (R00891, EC 4.2.1.22). Catalysed by cystathionine beta-synthase: RIA_1801.
* L-Serine => Phosphatidylserine. CDP-diacylglycerol + L-Serine <=> CMP + Phosphatidylserine (R01800, EC 2.7.8.8). Catalysed by CDP-diacylglycerol---serine O-phosphatidyltransferase: RIA_1712.
* L-Serine => L-Tryptophan. L-Serine + Indoleglycerol phosphate <=> L-Tryptophan + D-Glyceraldehyde 3-phosphate + H2O (R02722, EC 4.2.1.20). Catalysed by tryptophan synthase alpha chain: RIA_2057; tryptophan synthase beta chain: RIA_2055.
* 2-Phospho-D-glycerate <=> 3-Phospho-D-glycerate (R01518, EC 5.4.2.12). Catalysed by 2,3-bisphosphoglycerate-independent phosphoglycerate mutase: RIA_2131.

[Modules complete in this genome]
* Glycine cleavage system (M00621)
